Tryptophan metabolism in an organism or community that the file does not name
Subsystem of target_model_Cluster03_t1pks (kaist-sbml/gem), a genome-scale metabolic model of an organism or community that the file does not name. It holds 6 reactions and 14 genes.

- aminocarboxymuconate semialdehyde + H+ <=> 2-aminomuconic 6-semialdehyde + CO2 in the cytoplasm. 2-Amino-3-carboxymuconate semialdehyde carboxy-lyase, encoded by SAP1_RS07700 or SAP1_RS33220 or SAP1_RS33215 or SAP1_RS19920 or SAP1_RS32590 or SAP1_RS21785 or SAP1_RS37520 or SAP1_RS19730 or SAP1_RS18605 or SAP1_RS07520.
- H2O + 5-hydroxy-N-formylkynurenine <=> 5-hydroxy-L-kynurenine + Formate + H+ in the cytoplasm. Aryl-formylamine amidohydrolase, encoded by SAP1_RS19900.
- H+ + Formate + L-Kynurenine <=> H2O + L-Formylkynurenine in the cytoplasm. N-Formyl-L-kynurenine amidohydrolase, encoded by SAP1_RS19900.
- H2O + N-Formylanthranilate <=> Formate + Anthranilate + H+ in the cytoplasm. N-Formylanthranilate amidohydrolase, encoded by SAP1_RS19900.
- O2 + L-Tryptophan <=> H2O + indole-3-acetamide + CO2 in the cytoplasm. L-tryptophan:oxygen 2-oxidoreductase (decarboxylating), encoded by SAP1_RS35515.
- H2O + indole-3-acetamide <=> Ammonium + (indol-3-yl)acetate in the cytoplasm. Indole-3-acetamide amidohydrolase, encoded by SAP1_RS37820 or SAP1_RS34500.